Methylglyoxal Metabolism in an organism or community that the file does not name
Subsystem of SRR9274929.asm1 (Gibbons-Lab/2021_microbiome_course_data), a genome-scale metabolic model of an organism or community that the file does not name. It holds 5 reactions and 8 genes.
The model file names no subsystems; reactions are grouped by the subsystem or pathway that their identifiers have in BiGG, VMH, KEGG or MetaCyc, so a group may be only a fragment of its pathway.

reaction | equation | compartment | EC | gene rule | PMID
Methylglyoxal synthase | Dihydroxyacetone phosphate → Methylglyoxal + Phosphate | cytosol | 4.2.3.3 | k141_1424_32 (can also be spontaneous) | -
Aldose reductase (methylglyoxal) | H+ + Methylglyoxal + NADPH → Acetol cytosol + NADP+ | cytosol | 1.1.1.- | k141_1811_27 or k141_1849_10 or k141_594_31 or k141_742_38 | -
D-Lactaldehyde:NAD+ 1-oxidoreductase | H+ + Methylglyoxal + NADH → D-Lactaldehyde + NAD+ | cytosol | 1.1.1.78, 1.1.1.79 | k141_1327_15 or k141_594_31 or k141_742_38 | -
Lacaldehyde reductase (R-propane-1,2-diol forming) | H+ + D-Lactaldehyde + NADH ⇌ (R)-Propane-1,2-diol + NAD+ | cytosol | 1.1.1.77 | k141_431_1 or k141_742_38 | -
Lactoylglutathione lyase | Reduced glutathione + Methylglyoxal → (R)-S-Lactoylglutathione | cytosol | 4.4.1.5 | k141_837_1 | -